Halo_GEM_v2 (Halo-GEM): Amino sugar and nucleotide sugar metabolism
Organism: an organism that the file does not name
9 reactions and 9 genes.

reaction | equation | compartment | EC | gene rule | PMID
R03391: CDP-4-dehydro-3,6-dideoxy-D-glucose:NAD+ 3-oxydoreductase | CDP-4-dehydro-6-deoxy-alpha-D-glucose + NADH + H+ → CDP-4-dehydro-3,6-dideoxy-alpha-D-glucose + H2O + NAD+ | cytosol | 1.17.1.1 | TD01GL000544 or TD01GL001589 | -
R03920: ATP:D-fructose 6-phosphotransferase | ATP + beta-D-fructofuranose → ADP + beta-D-Fructose 6-phosphate | cytosol | 2.7.1.1, 2.7.1.4 | TD01GL001441 | -
R05199: protein-N(pi)-phosphohistidine:N-acetyl-D-glucosamine 6-phosphotransferase | N-Acetyl-D-glucosamine + Protein N(pi)-phospho-L-histidine → N-Acetyl-D-glucosamine 6-phosphate + Protein histidine | cytosol | 2.7.1.193 | TD01GL001072 | -
R06894: rxn04703 | UDP-N-acetyl-D-galactosamine + H2O + 2 NAD+ → UDP-N-acetyl-D-galactosaminuronic acid + 2 NADH + 2 H+ | cytosol | 1.1.1.- | TD01GL002513 | -
R08968: ATP:N-acetyl-D-glucosamine 1-phosphotransferase | ATP + N-Acetyl-D-glucosamine → ADP + N-Acetyl-alpha-D-glucosamine 1-phosphate | cytosol | 2.7.1.162, 2.7.1.- | TD01GL002917 | -
R10460: GDP-4-amino-4,6-dideoxy-alpha-D-mannose:2-oxoglutarate aminotransferase | GDP-4-dehydro-alpha-D-rhamnose + L-Glutamate → 2-Oxoglutarate + GDP-4-amino-4,6-dideoxy-alpha-D-mannose | cytosol | 2.6.1.102 | TD01GL003259 | -
R11785: N-acetyl-D-muramate 6-phosphate phosphohydrolase | H2O + N-acetyl-D-muramate 6-phosphate → N-Acetylmuramate + phosphoric acid | cytosol | 3.1.3.105 | TD01GL001870 | -
R11024: ATP:N-acetyl-D-muramate 1-phosphotransferase | ATP + N-Acetylmuramate ⇌ ADP + N-Acetylmuramic acid alpha-1-phosphate | cytosol | 2.7.1.221 | TD01GL002917 | -
R11025: UTP:N-acetyl-alpha-D-muramate-1-phosphate uridylyltransferase | N-Acetylmuramic acid alpha-1-phosphate + UTP ⇌ Diphosphate + UDP-N-acetyl-alpha-D-muramate | cytosol | 2.7.7.99 | TD01GL002918 | -